glycerol degradation I in Plasmodium falciparum 3D7
Subsystem of iPfal19 (maureencarey/paradigm), a genome-scale metabolic model of Plasmodium falciparum 3D7. It holds 1 reaction.
The model file names no subsystems; reactions are grouped by the subsystem or pathway that their identifiers have in BiGG, VMH, KEGG or MetaCyc, so a group may be only a fragment of its pathway.

Boundary reactions, e, both ways: Glycerol.